panAcinetobacter_junii (opencobra/cobratoolbox): Citric acid cycle
Organism: Acinetobacter junii SH205
18 reactions and 18 genes.

1. succinate dehyrdogenase
   FADH2 + Ubiquinone-8 ⇌ FAD + Ubiquinol-8  (cytosol)
   Genes: 575587.3.peg.128 and 575587.3.peg.129 and 575587.3.peg.130 and 575587.3.peg.131

2. 3-Carboxy-1-hydroxypropyl-ThPP:lipoamide
   3-Carboxy-1-hydroxypropyl-ThPP + lipoamide ⇌ S-Succinyldihydrolipoamide + Thiamine diphosphate  (cytosol)
   Genes: 575587.3.peg.132

3. 2-oxoglutarate dehydrogenase
   2-Oxoglutarate + H+ + Thiamine diphosphate → 3-Carboxy-1-hydroxypropyl-ThPP + CO2  (cytosol)
   Genes: 575587.3.peg.132

4. Aconitase, EC 4.2.1.3
   Citrate ⇌ Isocitrate  (cytosol)
   Genes: 575587.3.peg.2592 or 575587.3.peg.667

5. aconitase (half-reaction B, Isocitrate hydro-lyase), EC 4.2.1.3
   cis-Aconitate + H2O ⇌ Isocitrate  (cytosol)
   Genes: (575587.3.peg.2592 and 575587.3.peg.667) or 575587.3.peg.667

6. Isocitrate Dehydrogenase (NADP)
   Isocitrate + NADP+ → 2-Oxoglutarate + CO2 + NADPH  (cytosol)
   Genes: 575587.3.peg.274 or 575587.3.peg.277

7. Isocitrate lyase, EC 4.1.3.1
   Isocitrate → glyoxylate + Succinate  (cytosol)
   Genes: 575587.3.peg.1360

8. succinate dehydrogenase, EC 1.3.5.1
   FAD + Succinate ⇌ FADH2 + Fumarate  (cytosol)
   Genes: 575587.3.peg.128 and 575587.3.peg.129 and 575587.3.peg.130 and 575587.3.peg.131

9. fumarate reductase
   Fumarate + Ubiquinol-8 → Ubiquinone-8 + Succinate  (cytosol)

10. succinate dehydrogenase (irreversible)
   Ubiquinone-8 + Succinate → Fumarate + Ubiquinol-8  (cytosol)
   Genes: 575587.3.peg.128 and 575587.3.peg.129 and 575587.3.peg.130 and 575587.3.peg.131

11. Fumarase, EC 4.2.1.2
   Fumarate + H2O ⇌ L-malate  (cytosol)
   Genes: 575587.3.peg.1824 or 575587.3.peg.960

12. Malate Dehydrogenase, EC 1.1.1.299, 1.1.1.37
   L-malate + NAD+ ⇌ H+ + NADH + Oxaloacetate  (cytosol)
   Genes: 575587.3.peg.2531

13. citrate synthase, EC 2.3.3.1, 2.3.3.16, 2.3.3.3
   Acetyl-CoA + H2O + Oxaloacetate → Citrate + CoA + H+  (cytosol)

14. aconitase (half-reaction A, Citrate hydro-lyase), EC 4.2.1.3
   Citrate ⇌ cis-Aconitate + H2O  (cytosol)
   Genes: (575587.3.peg.2592 and 575587.3.peg.667) or 575587.3.peg.667

15. Oxaloacetate synthase, reversible
   Citrate + CoA + H+ ⇌ Acetyl-CoA + H2O + Oxaloacetate  (cytosol)
   Genes: 575587.3.peg.127

16. malic enzyme (NAD), EC 1.1.1.38, 1.1.1.39
   L-malate + NAD+ → CO2 + NADH + Pyruvate  (cytosol)
   Genes: 575587.3.peg.2981

17. succinyl-CoA synthetase (ADP-forming), EC 6.2.1.5
   ATP + CoA + Succinate ⇌ ADP + phosphate + Succinyl-CoA  (cytosol)
   Genes: 575587.3.peg.135 and 575587.3.peg.136

18. succinyl-CoA:enzyme N6-(dihydrolipoyl)lysine S-succinyltransferase, irreversible
   dihydrolipoamide + Succinyl-CoA → S-Succinyldihydrolipoamide + CoA  (cytosol)
   Genes: 575587.3.peg.133

Genes: 575587.3.peg.132, 575587.3.peg.2592, 575587.3.peg.667, 575587.3.peg.1824, 575587.3.peg.960, 575587.3.peg.274, 575587.3.peg.277, 575587.3.peg.1360, 575587.3.peg.2531, 575587.3.peg.2981, 575587.3.peg.127, 575587.3.peg.128, 575587.3.peg.129, 575587.3.peg.130, 575587.3.peg.131, 575587.3.peg.135, 575587.3.peg.136, 575587.3.peg.133